sco_target_model_sco_complete (kaist-sbml/gem): Sphingolipid metabolism
Organism: Streptomyces coelicolor A3(2)
6 reactions and 11 genes.

- sphingosine 1-phosphate + H2O ⇌ Phosphate + sphingosine(1+) in the cytoplasm. 3-sn-phosphatidate phosphohydrolase, encoded by SCO6511 or SCO6355.
- GM4 + H2O ⇌ N-acetylneuraminate + H+ + Galactosylceramide in the cytoplasm. Acylneuraminyl hydrolase, encoded by SCO0033 or SCO6557.
- Galactosylceramide + D-Galactose ⇌ H2O + digalactosylceramide in the cytoplasm. Digalactosylceramide galactohydrolase, encoded by SCO6418 or SCO4117 or SCO0284.
- (2S,3R)-2-azaniumyl-3-hydroxyoctadecyl phosphate + H2O ⇌ Phosphate + sphinganine in the cytoplasm. 3-sn-phosphatidate phosphohydrolase, encoded by SCO6511 or SCO6355.
- H2O + N-acylsphingosine 1-phosphate ⇌ N-Acylsphingosine + Phosphate in the cytoplasm. 3-sn-phosphatidate phosphohydrolase, encoded by SCO6511 or SCO6355.
- beta-D-Galactosyl-(1->4)-beta-D-glucosyl-(1<->1)-ceramide + H2O ⇌ D-Galactose + beta-D-Glucosyl-(1<->1)-ceramide in the cytoplasm. beta-D-Galactosyl-1,4-beta-D-glucosylceramide galactohydrolase, encoded by SCO1062 or SCO0457 or SCO0960 or SCO7506.

Genes: SCO6511, SCO6355, SCO6418, SCO4117, SCO0284, SCO0033, SCO6557, SCO1062, SCO0457, SCO0960, SCO7506